Fructose and mannose metabolism - Actinoplanes sp. L3-i22
KEGG pathway actl00051
Organism: Actinoplanes sp. L3-i22 (Prokaryotes > Bacteria > Actinomycetota > Actinoplanes)
The steps and any description are KEGG's general ones. This genome's genes are matched to them by orthology.
Only part of this genome's gene assignments is listed here.
Class: Metabolism > Carbohydrate metabolism

[GDP-Man biosynthesis, Fru-6P => GDP-Man (module M01000, complete in this genome)]
(1) D-Fructose 6-phosphate <=> D-Mannose 6-phosphate. D-Mannose 6-phosphate <=> D-Fructose 6-phosphate (R00772, EC 5.3.1.8). Catalysed by mannose-6-phosphate isomerase: L3i22_009230; glucose/mannose-6-phosphate isomerase: L3i22_009210.
(2) D-Mannose 6-phosphate <=> D-Mannose 1-phosphate (R01818, EC 5.4.2.8). Catalysed by phosphomannomutase: manB (L3i22_009190), L3i22_100730.
(3) D-Mannose 1-phosphate => GDP-mannose. GTP + D-Mannose 1-phosphate <=> Diphosphate + GDP-mannose (R00885, EC 2.7.7.13). Catalysed by mannose-1-phosphate guanylyltransferase: L3i22_009030.

[Further reactions]
D-Fructose => D-Fructose 6-phosphate. ATP + D-Fructose <=> ADP + D-Fructose 6-phosphate (R00760, EC 2.7.1.4). Catalysed by fructokinase: L3i22_018740.
D-Fructose 6-phosphate => D-Fructose 1,6-bisphosphate. ATP + D-Fructose 6-phosphate <=> ADP + D-Fructose 1,6-bisphosphate (R00756, EC 2.7.1.11). Catalysed by ATP-dependent phosphofructokinase / diphosphate-dependent phosphofructokinase: pfkA1 (L3i22_016350).
D-Fructose 1,6-bisphosphate => D-Fructose 6-phosphate. D-Fructose 1,6-bisphosphate + H2O <=> D-Fructose 6-phosphate + Orthophosphate (R00762, EC 3.1.3.11). Catalysed by fructose-1,6-bisphosphatase II: glpX (L3i22_100350).
D-Fructose 6-phosphate <=> D-Fructose 1,6-bisphosphate. Diphosphate + D-Fructose 6-phosphate <=> Orthophosphate + D-Fructose 1,6-bisphosphate (R00764, EC 2.7.1.90). Catalysed by ATP-dependent phosphofructokinase / diphosphate-dependent phosphofructokinase: pfkA1.
D-Fructose 1,6-bisphosphate <=> D-Glyceraldehyde 3-phosphate. D-Fructose 1,6-bisphosphate <=> Glycerone phosphate + D-Glyceraldehyde 3-phosphate (R01068, EC 4.1.2.13). Catalysed by fructose-bisphosphate aldolase, class II: fba (L3i22_001040), L3i22_070490; fructose-bisphosphate aldolase, class I: L3i22_045390.
D-Glyceraldehyde 3-phosphate <=> Glycerone phosphate (R01015, EC 5.3.1.1). Catalysed by triosephosphate isomerase (TIM): tpiA (L3i22_018150).
D-Fructose 1-phosphate <=> Glycerone phosphate + D-Glyceraldehyde (R02568, EC 4.1.2.13). Catalysed by fructose-bisphosphate aldolase, class II: fba, L3i22_070490; fructose-bisphosphate aldolase, class I: L3i22_045390.
D-Fructose 1-phosphate => D-Fructose 1,6-bisphosphate. ATP + D-Fructose 1-phosphate <=> ADP + D-Fructose 1,6-bisphosphate (R13203, EC 2.7.1.56). Catalysed by 1-phosphofructokinase: fruK (L3i22_014470), L3i22_086360.
1,4-beta-D-Mannan => D-Mannose. 1,4-beta-D-Mannan + (n-1) H2O <=> n D-Mannose (R01332, EC 3.2.1.78). Catalysed by mannan endo-1,4-beta-mannosidase: L3i22_048720, L3i22_053440.
L-Rhamnose <=> L-Rhamnulose (R02437, EC 5.3.1.14). Catalysed by L-rhamnose isomerase / sugar isomerase: L3i22_026820, rhaA (L3i22_079080).
L-Rhamnulose => L-Rhamnulose 1-phosphate. ATP + L-Rhamnulose <=> ADP + L-Rhamnulose 1-phosphate (R03014, EC 2.7.1.5). Catalysed by rhamnulokinase: rhaB (L3i22_024890).
D-Sorbitol <=> D-Fructose. D-Sorbitol + NAD+ <=> D-Fructose + NADH + H+ (R00875, EC 1.1.1.14). Catalysed by L-iditol 2-dehydrogenase: L3i22_086320.
alpha-D-Glucose <=> D-Fructose (R00878, EC 5.3.1.5). Catalysed by xylose isomerase: xylA (L3i22_011470).
D-Sorbitol => alpha-D-Glucose. D-Sorbitol + Oxygen <=> alpha-D-Glucose + Hydrogen peroxide (R11620, EC 1.1.3.41). Catalysed by alditol oxidase: xyoA (L3i22_011130).
L-Fucose => L-Fucono-1,5-lactone. L-Fucose + NAD+ <=> L-Fucono-1,5-lactone + NADH + H+ (R08926, EC 1.1.1.122). Catalysed by D-threo-aldose 1-dehydrogenase: L3i22_053590.
L-Fucono-1,5-lactone => L-Fuconate. L-Fucono-1,5-lactone + H2O <=> L-Fuconate (R10689, EC 3.1.1.120). Catalysed by L-fucono-1,5-lactonase: L3i22_042690, L3i22_053580.
L-Fuconate => 2-Dehydro-3-deoxy-L-fuconate. L-Fuconate <=> 2-Dehydro-3-deoxy-L-fuconate + H2O (R03688, EC 4.2.1.68). Catalysed by L-fuconate dehydratase: L3i22_042780, L3i22_053560.
Mannitol => D-Mannitol 1-phosphate. Protein N(pi)-phospho-L-histidine + Mannitol <=> Protein histidine + D-Mannitol 1-phosphate (R02704, EC 2.7.1.197). Catalysed by mannitol PTS system EIIA component: L3i22_086330; mannitol PTS system EIICBA or EIICB component: L3i22_086350.

[Modules complete in this genome]
GDP-Man biosynthesis, Fru-6P => GDP-Man (M01000)
